Organism: Homo sapiens
Category: Metabolic

Description:
A triglyceride (TG, triacylglycerol, TAG, or triacylglyceride) is an ester derived from glycerol and three fatty acids. Triglycerides are the main constituents of body fat in humans and other animals, as well as vegetable fat. They are also present in the blood to enable the bidirectional transference of adipose fat and blood glucose from the liver, and are a major component of human skin oils. (Wikipedia) De novo biosynthesis of triglycerides is also known as the phosphatidic acid pathway, and it is mainly associated with the liver and adipose tissue. All membrane-localized enzymes are coloured dark green in the image. First, dihydroxyacetone phosphate (or glycerone phosphate) from glycolysis is used by the cytosolic enzyme glycerol-3-phosphate dehydrogenase [NAD(+)] to synthesize sn-glycerol 3-phosphate. Second, the mitochondrial outer membrane enzyme glycerol-3-phosphate acyltransferase esterifies an acyl-group to the sn-1 position of sn-glycerol 3-phosphate to form 1-acyl-sn-glycerol 3-phosphate (lysophosphatidic acid or LPA). The next three steps are localized to the endoplasmic reticulum membrane. The enzyme 1-acyl-sn-glycerol-3-phosphate acyltransferase converts LPA into phosphatidic acid (1,2-diacyl-sn-glycerol 3-phosphate) by esterifying an acyl-group to the sn-2 position of the glycerol backbone. Next, magnesium-dependent phosphatidate phosphatase catalyzes the conversion of phosphatidic acid into diacylglycerol. Last, the enzyme diacylglycerol O-acyltransferase synthesizes triacylglycerol from diacylglycerol and a fatty acyl-CoA.

Proteins:
Glycerol-3-phosphate acyltransferase 1, mitochondrial (GPAM, Q9HCL2); Glycerol-3-phosphate dehydrogenase [NAD(+)], cytoplasmic (GPD1, P21695); 1-acyl-sn-glycerol-3-phosphate acyltransferase alpha (AGPAT1, Q99943); Diacylglycerol O-acyltransferase 1 (DGAT1, O75907); Phosphatidate phosphatase LPIN1 (LPIN1, Q14693)

Metabolites:
Coenzyme A; DG(i-24:0/8:0/0:0); Dihydroxyacetone phosphate; Glycerol 3-phosphate; Hydrogen Ion; Isodocosanoyl-CoA; Isotetracosanoyl-CoA; LPA(i-24:0/0:0); NAD; NADH; Octanoyl-CoA; PA(i-24:0/8:0); Phosphate; TG(i-24:0/8:0/i-22:0); Water

Reactions:
1. NADH + Dihydroxyacetone phosphate + Hydrogen Ion => NAD + Glycerol 3-phosphate; catalyst: Glycerol-3-phosphate dehydrogenase [NAD(+)], cytoplasmic (GPD1)
2. Isotetracosanoyl-CoA + Glycerol 3-phosphate => Coenzyme A + LPA(i-24:0/0:0); catalyst: Glycerol-3-phosphate acyltransferase 1, mitochondrial (GPAM)
3. LPA(i-24:0/0:0) + Octanoyl-CoA => Coenzyme A + PA(i-24:0/8:0); catalyst: 1-acyl-sn-glycerol-3-phosphate acyltransferase alpha (AGPAT1)
4. Water + PA(i-24:0/8:0) => DG(i-24:0/8:0/0:0) + Phosphate; catalyst: Phosphatidate phosphatase LPIN1 (LPIN1)
5. DG(i-24:0/8:0/0:0) + Isodocosanoyl-CoA => Coenzyme A + TG(i-24:0/8:0/i-22:0); catalyst: Diacylglycerol O-acyltransferase 1 (DGAT1)

Linked pathways:
Glycolysis via Dihydroxyacetone phosphate

References:
PMID 18238778, PMID 21873652, PMID 16214399, PMID 8944226, PMID 24549054, PMID 7772607, PMID 14702039, PMID 17974005

Pathway: De Novo Triacylglycerol Biosynthesis TG(i-24:0/8:0/i-22:0) (SMP0042826, PW043730)